One subsystem of iCN718 strain model 470.2917, a genome-scale metabolic model of Acinetobacter baumannii strain 470.2917: 4 reactions and 16 genes.

1. Acetyl-CoA carboxylase, EC 6.4.1.2
   Acetyl-CoA + ATP C10H12N5O13P3 + Bicarbonate → ADP C10H12N5O10P2 + H+ + Malonyl CoA C24H33N7O19P3S + Phosphate  (cytosol)
   Genes: (ABAYE0614 or ABAYE1537 or ABAYE1538 or ABAYE3153) and (ABAYE1537 or ABAYE2291 or ABAYE2438)

2. Malonyl-CoA-ACP transacylase, EC 2.3.1.-, 2.3.1.0, 2.3.1.39
   Acyl carrier protein + Malonyl CoA C24H33N7O19P3S → CoA + Malonyl-[acyl-carrier protein]  (cytosol)
   Genes: ABAYE2227 or ABAYE2993

3. Acetyl-CoA ACP transacylase, EC 2.3.1.-, 2.3.1.179, 2.3.1.180
   Acyl carrier protein + Acetyl-CoA → Acetyl-ACP + CoA  (cytosol)
   Genes: ABAYE2562

4. PPACO
   Acyl carrier protein + Propanoyl-CoA → CoA + Propanoyl-ACP  (cytosol)
   Genes: ABAYE1514 or ABAYE1706 or ABAYE2246 or (ABAYE2992 and ABAYE3250 and ABAYE2951 and ABAYE2562 and ABAYE1586)

Subsystem: Fatty acid biosynthesis